# Inositol phosphate metabolism - Klebsiella pneumoniae subsp. pneumoniae 1084 (serotype K1)
KEGG pathway kpp00562
Organism: Klebsiella pneumoniae subsp. pneumoniae 1084 (serotype K1) (Prokaryotes > Bacteria > Enterobacteria > Klebsiella)
Projected from a reference pathway through KEGG orthologs, so not all of it need apply to this organism.
Class: Metabolism > Carbohydrate metabolism

Reactions:
- 1D-myo-Inositol 3-phosphate => myo-Inositol. 1D-myo-Inositol 3-phosphate + H2O <=> myo-Inositol + Orthophosphate (R01187, EC 3.1.3.25). Catalysed by myo-inositol-1(or 4)-monophosphatase: A79E_3610, A79E_4734, A79E_1237.
- Inositol 1-phosphate => myo-Inositol. Inositol 1-phosphate + H2O <=> myo-Inositol + Orthophosphate (R01185, EC 3.1.3.25). Catalysed by myo-inositol-1(or 4)-monophosphatase: A79E_3610, A79E_4734, A79E_1237.
- myo-Inositol <=> 2,4,6/3,5-Pentahydroxycyclohexanone. myo-Inositol + NAD+ <=> 2,4,6/3,5-Pentahydroxycyclohexanone + NADH + H+ (R01183, EC 1.1.1.18). Catalysed by myo-inositol 2-dehydrogenase / D-chiro-inositol 1-dehydrogenase: A79E_4521, A79E_3751.
- 2,4,6/3,5-Pentahydroxycyclohexanone <=> 3D-3,5/4-Trihydroxycyclohexane-1,2-dione. 2,4,6/3,5-Pentahydroxycyclohexanone <=> 3D-3,5/4-Trihydroxycyclohexane-1,2-dione + H2O (R02782, EC 4.2.1.44). Catalysed by inosose dehydratase: A79E_4519, A79E_3754, A79E_2441.
- 3D-3,5/4-Trihydroxycyclohexane-1,2-dione => 5-Deoxy-D-glucuronate. 3D-3,5/4-Trihydroxycyclohexane-1,2-dione + H2O <=> 5-Deoxy-D-glucuronate (R08603, EC 3.7.1.22). Catalysed by 3D-(3,5/4)-trihydroxycyclohexane-1,2-dione acylhydrolase (decyclizing): A79E_4522.
- 5-Deoxy-D-glucuronate <=> 2-Deoxy-5-keto-D-gluconic acid (R08503, EC 5.3.1.30). Catalysed by 5-deoxy-glucuronate isomerase: A79E_4526.
- 2-Deoxy-5-keto-D-gluconic acid => 2-Deoxy-5-keto-D-gluconic acid 6-phosphate. 2-Deoxy-5-keto-D-gluconic acid + ATP <=> 2-Deoxy-5-keto-D-gluconic acid 6-phosphate + ADP (R05661, EC 2.7.1.92). Catalysed by 5-dehydro-2-deoxygluconokinase: A79E_4524.
- 3-Oxopropanoate => Acetyl-CoA. 3-Oxopropanoate + CoA + NAD+ <=> Acetyl-CoA + CO2 + NADH + H+ (R00705, EC 1.2.1.18, 1.2.1.27). Catalysed by malonate-semialdehyde dehydrogenase (acetylating) / methylmalonate-semialdehyde dehydrogenase: A79E_4527.
- 3-Oxopropanoate => Acetyl-CoA. 3-Oxopropanoate + CoA + NADP+ <=> Acetyl-CoA + CO2 + NADPH + H+ (R00706, EC 1.2.1.18). Catalysed by malonate-semialdehyde dehydrogenase (acetylating) / methylmalonate-semialdehyde dehydrogenase: A79E_4527.
- Glycerone phosphate => D-Glyceraldehyde 3-phosphate. D-Glyceraldehyde 3-phosphate <=> Glycerone phosphate (R01015, EC 5.3.1.1). Catalysed by triosephosphate isomerase (TIM): A79E_0108.
- myo-Inositol 4-phosphate => myo-Inositol. myo-Inositol 4-phosphate + H2O <=> myo-Inositol + Orthophosphate (R01186, EC 3.1.3.25). Catalysed by myo-inositol-1(or 4)-monophosphatase: A79E_3610, A79E_4734, A79E_1237.
- Phytic acid => Inositol 1,2,3,5,6-pentakisphosphate. Phytic acid + H2O <=> Inositol 1,2,3,5,6-pentakisphosphate + Orthophosphate (R03372, EC 3.1.3.26). Catalysed by 4-phytase / acid phosphatase: A79E_3612.
- 1D-chiro-Inositol <=> 1-Keto-D-chiro-inositol. 1D-chiro-Inositol + NAD+ <=> 1-Keto-D-chiro-inositol + NADH + H+ (R09951, EC 1.1.1.369). Catalysed by myo-inositol 2-dehydrogenase / D-chiro-inositol 1-dehydrogenase: A79E_4521, A79E_3751.
- 1-Keto-D-chiro-inositol <=> 2,4,6/3,5-Pentahydroxycyclohexanone (R09952, EC 5.3.99.11). Catalysed by 2-keto-myo-inositol isomerase: A79E_4528.
